One subsystem of AGORA2 Campylobacter jejuni subsp jejuni CF93 6, a genome-scale metabolic model of Campylobacter jejuni subsp jejuni CF93 6, version 2.01: 9 reactions and 16 genes.

1. gluconate 2-dehydrogenase (acceptor), EC 1.1.99.3
   FAD + D-gluconate -> 2-Dehydro-D-gluconate + FADH2  (cytosol)
   Genes: CJJCF936_RS07935

2. Sedoheptulose 1,7-bisphosphate D-glyceraldehyde-3-phosphate-lyase, EC 4.1.2.13
   Sedoheptulose 1,7-bisphosphate <-> Dihydroxyacetone phosphate + D-Erythrose 4-phosphate  (cytosol)
   Genes: CJJCF936_RS03850

3. Transaldolase, EC 2.2.1.2
   Glyceraldehyde 3-phosphate + Sedoheptulose 7-phosphate <-> D-Erythrose 4-phosphate + D-Fructose 6-phosphate  (cytosol)
   Genes: (WP_002851728.1 or CJJCF936_RS04550) or WP_002852093.1

4. Transketolase, EC 2.2.1.1
   D-Erythrose 4-phosphate + D-xylulose 5-phosphate(2-) <-> D-Fructose 6-phosphate + Glyceraldehyde 3-phosphate  (cytosol)
   Genes: CJJCF936_RS06685 or WP_002851237.1

5. D-xylulose-5-phosphate:thiamin diphosphate glycolaldehydetransferase
   H+ + Thiamine diphosphate + D-xylulose 5-phosphate(2-) <-> alpha,beta-Dihydroxyethyl-ThDP + Glyceraldehyde 3-phosphate  (cytosol)
   Genes: WP_002858717.1

6. Transketolase, EC 2.2.1.1
   alpha-D-Ribose 5-phosphate + D-xylulose 5-phosphate(2-) <-> Glyceraldehyde 3-phosphate + Sedoheptulose 7-phosphate  (cytosol)
   Genes: CJJCF936_RS06685 or WP_002851237.1

7. Phosphoribosylpyrophosphate Synthetase, EC 2.7.6.1
   ATP + alpha-D-Ribose 5-phosphate <-> AMP + H+ + 5-Phospho-alpha-D-ribose 1-diphosphate  (cytosol)
   Genes: CJJCF936_RS00225 or WP_002853293.1

8. Ribose-5-Phosphate Isomerase, EC 5.3.1.6
   alpha-D-Ribose 5-phosphate <-> D-ribulose 5-phosphate(2-)  (cytosol)
   Genes: WP_002853308.1 or CJJCF936_RS00260

9. Ribulose 5-Phosphate 3-Epimerase, EC 5.1.3.1
   D-ribulose 5-phosphate(2-) <-> D-xylulose 5-phosphate(2-)  (cytosol)
   Genes: (WP_002858571.1 or CJJCF936_RS07755) or (WP_002858190.1 or CJJCF936_RS03550)

Subsystem: Pentose phosphate pathway